A KEGG organism pathway
Organism: Adhaeribacter radiodurans (Prokaryotes > Bacteria > Bacteroidota > Adhaeribacter) (part 8 of 8)
Genes are placed on KEGG's reference pathway by orthology. The organism may not use every step.

Further reactions
  Glutathione <=> (5-L-Glutamyl)-L-amino acid. Glutathione + L-Amino acid <=> Cys-Gly + (5-L-Glutamyl)-L-amino acid (R01262, EC 2.3.2.2). Catalysed by gamma-glutamyltranspeptidase / glutathione hydrolase: ggt.
  R-S-Glutathione <=> R-S-Cysteinylglycine. R-S-Glutathione + H2O <=> R-S-Cysteinylglycine + L-Glutamate (R03916, EC 2.3.2.2). Catalysed by gamma-glutamyltranspeptidase / glutathione hydrolase: ggt.
  R-S-Cysteinylglycine <=> S-Substituted L-cysteine. R-S-Cysteinylglycine + H2O <=> S-Substituted L-cysteine + Glycine (R04951, EC 3.4.11.1, 3.4.11.2). Catalysed by leucyl aminopeptidase: HUW48_07510; aminopeptidase N: HUW48_18900, HUW48_20650.
  Glutathione disulfide <=> Glutathione. Hydrogen peroxide + 2 Glutathione <=> Glutathione disulfide + 2 H2O (R00274, EC 1.11.1.9). Catalysed by glutathione peroxidase: HUW48_20920.
  L-Fucono-1,5-lactone <=> L-Fuconate. L-Fucono-1,5-lactone + H2O <=> L-Fuconate (R10689, EC 3.1.1.120). Catalysed by L-fucono-1,5-lactonase: HUW48_06010.
  Nitroalkane <=> Nitrite. Ethylnitronate + Oxygen + Reduced FMN <=> Acetaldehyde + Nitrite + FMN + H2O (R00025, EC 1.13.12.16). Catalysed by nitronate monooxygenase: HUW48_06215.
  4-Hydroxy-2-oxoglutarate <=> Glyoxylate. 4-Hydroxy-2-oxoglutarate <=> Pyruvate + Glyoxylate (R00470, EC 4.1.3.42). Catalysed by 2-dehydro-3-deoxyphosphogluconate aldolase / (4S)-4-hydroxy-2-oxoglutarate aldolase: HUW48_16215, HUW48_26185.
  L-Asparagine <=> L-Aspartate. ATP + L-Aspartate + Ammonia <=> AMP + Diphosphate + L-Asparagine (R00483, EC 6.3.1.1). Catalysed by aspartate--ammonia ligase: HUW48_11770.
  L-Asparagine <=> L-Aspartate. L-Asparagine + H2O <=> L-Aspartate + Ammonia (R00485, EC 3.5.1.1). Catalysed by L-asparaginase: HUW48_26500; L-asparaginase / beta-aspartyl-peptidase: HUW48_02305, HUW48_10610.
  L-Asparagine <=> L-Aspartate. ATP + L-Aspartate + L-Glutamine + H2O <=> AMP + Diphosphate + L-Asparagine + L-Glutamate (R00578, EC 6.3.5.4). Catalysed by asparagine synthase (glutamine-hydrolysing): asnB (HUW48_21430), asnB (HUW48_25270).
  ITP <=> IMP. ITP + H2O <=> IMP + Diphosphate (R00720, EC 3.6.1.66). Catalysed by XTP/dITP diphosphohydrolase: HUW48_03655.
  ITP <=> IDP. ATP + IDP <=> ADP + ITP (R00722, EC 2.7.4.6). Catalysed by nucleoside-diphosphate kinase: HUW48_02965.
  Ethanol <=> Acetaldehyde. Ethanol + NADP+ <=> Acetaldehyde + NADPH + H+ (R00746, EC 1.1.1.2). Catalysed by alcohol dehydrogenase (NADP+): HUW48_13815.
  D-Sorbitol <=> D-Fructose. D-Sorbitol + NAD+ <=> D-Fructose + NADH + H+ (R00875, EC 1.1.1.14). Catalysed by L-iditol 2-dehydrogenase: HUW48_11520.
  Dolichyl phosphate D-mannose <=> GDP-mannose + Dolichyl phosphate. GDP-mannose + Dolichyl phosphate <=> GDP + Dolichyl phosphate D-mannose (R01009, EC 2.4.1.83). Catalysed by dolichol-phosphate mannosyltransferase: HUW48_20945.
  D-Ribose <=> D-Ribose 5-phosphate. ATP + D-Ribose <=> ADP + D-Ribose 5-phosphate (R01051, EC 2.7.1.15). Catalysed by ribokinase: rbsK (HUW48_21255).
  ADP-ribose <=> D-Ribose 5-phosphate. ADP-ribose + H2O <=> AMP + D-Ribose 5-phosphate (R01054, EC 3.6.1.13, 3.6.1.-). Catalysed by ADP-ribose diphosphatase: HUW48_04590.
  O-Acetyl-L-homoserine <=> L-Homocysteine. O-Acetyl-L-homoserine + Hydrogen sulfide <=> L-Homocysteine + Acetate (R01287, EC 2.5.1.49). Catalysed by O-acetylhomoserine (thiol)-lyase: HUW48_03020.
  2-Oxosuccinamate <=> Oxaloacetate. 2-Oxosuccinamate + H2O <=> Oxaloacetate + Ammonia (R00348, EC 3.5.1.3). Catalysed by omega-amidase: HUW48_22350.
  Acyl-[acyl-carrier protein] <=> trans-2,3-Dehydroacyl-[acyl-carrier protein]. Acyl-[acyl-carrier protein] + NADP+ <=> trans-2,3-Dehydroacyl-[acyl-carrier protein] + NADPH + H+ (R01404, EC 1.3.1.10). Catalysed by enoyl-[acyl-carrier protein] reductase I: HUW48_04855.
  5-Methylcytosine <=> Thymine. 5-Methylcytosine + H2O <=> Thymine + Ammonia (R01411, EC 3.5.4.1). Catalysed by cytosine/creatinine deaminase: HUW48_24510.
  1,4-beta-D-Xylan <=> D-Xylose. D-Xylose + 1,4-beta-D-Xylan <=> 1,4-beta-D-Xylan + H2O (R01433, EC 3.2.1.37). Catalysed by xylan 1,4-beta-xylosidase: HUW48_03305, HUW48_03320, HUW48_11865, HUW48_16190.
  2-Dehydro-3-deoxy-D-xylonate <=> Pyruvate. 2-Dehydro-3-deoxy-D-xylonate <=> Pyruvate + Glycolaldehyde (R01782, EC 4.1.2.28). Catalysed by 2-dehydro-3-deoxy-D-pentonate aldolase: HUW48_09365.
  2-Dehydro-3-deoxy-D-xylonate <=> 2,5-Dioxopentanoate. 2-Dehydro-3-deoxy-D-xylonate <=> 2,5-Dioxopentanoate + H2O (R09186, EC 4.2.1.141). Catalysed by 2-dehydro-3-deoxy-D-arabinonate dehydratase: HUW48_19460.
  D-Xylose <=> D-Xylulose (R01432, EC 5.3.1.5). Catalysed by xylose isomerase: xylA.
  D-Xylose <=> Xylitol. Xylitol + Oxygen <=> D-Xylose + Hydrogen peroxide (R07152, EC 1.1.3.41). Catalysed by alditol oxidase: HUW48_14060.
  Cob(I)alamin <=> Cobamide coenzyme. ATP + Cob(I)alamin <=> Triphosphate + Cobamide coenzyme (R01492, EC 2.5.1.17). Catalysed by cob(I)alamin adenosyltransferase: HUW48_19585.
  Deoxycytidine <=> dCMP. dCMP + H2O <=> Deoxycytidine + Orthophosphate (R01664, EC 3.1.3.5). Catalysed by 5'-nucleotidase: HUW48_12875, HUW48_16915; 5'/3'-nucleotidase: surE.
  Deoxycytidine <=> dCMP. ATP + Deoxycytidine <=> ADP + dCMP (R01666, EC 2.7.1.74). Catalysed by deoxyadenosine/deoxycytidine kinase: HUW48_20735.
  Pyridoxal <=> Pyridoxine. Pyridoxine + NADP+ <=> Pyridoxal + NADPH + H+ (R01708, EC 1.1.1.65). Catalysed by pyridoxine 4-dehydrogenase: HUW48_11725.
  Pyridoxal <=> Pyridoxamine. Pyridoxamine + H2O + Oxygen <=> Pyridoxal + Ammonia + Hydrogen peroxide (R01710, EC 1.4.3.5). Catalysed by pyridoxamine 5'-phosphate oxidase: pdxH.
  Pyridoxal <=> Pyridoxine. Pyridoxine + Oxygen <=> Pyridoxal + Hydrogen peroxide (R01711, EC 1.4.3.5). Catalysed by pyridoxamine 5'-phosphate oxidase: pdxH.
  (R)-S-Lactoylglutathione <=> (R)-Lactate. (R)-S-Lactoylglutathione + H2O <=> Glutathione + (R)-Lactate (R01736, EC 3.1.2.6). Catalysed by hydroxyacylglutathione hydrolase: HUW48_20095.
  O-Acetyl-L-homoserine <=> L-Homoserine. Acetyl-CoA + L-Homoserine <=> CoA + O-Acetyl-L-homoserine (R01776, EC 2.3.1.31). Catalysed by homoserine O-acetyltransferase/O-succinyltransferase: metX.
  O-Acetyl-L-homoserine <=> L-Homocysteine. O-Acetyl-L-homoserine + Thiosulfate + Thioredoxin + H+ <=> L-Homocysteine + Sulfite + Thioredoxin disulfide + Acetate (R02026). Catalysed by O-acetylhomoserine (thiol)-lyase: HUW48_03020.
  N-Methylhistamine <=> Methylimidazole acetaldehyde. N-Methylhistamine + H2O + Oxygen <=> Methylimidazole acetaldehyde + Ammonia + Hydrogen peroxide (R04674, EC 1.4.3.4). Catalysed by monoamine oxidase: HUW48_08545, HUW48_25515.
  Arachidonate <=> Phosphatidylcholine. Phosphatidylcholine + H2O <=> 1-Acyl-sn-glycero-3-phosphocholine + Arachidonate (R01317, EC 3.1.1.4). Catalysed by phospholipase A1/A2: HUW48_00040.
  Nicotinamide-beta-riboside <=> Nicotinamide. Nicotinamide-beta-riboside + Orthophosphate <=> Nicotinamide + alpha-D-Ribose 1-phosphate (R02294, EC 2.4.2.1). Catalysed by purine-nucleoside phosphorylase: HUW48_06920.
  Nicotinamide-beta-riboside <=> Nicotinamide D-ribonucleotide. Nicotinamide D-ribonucleotide + H2O <=> Nicotinamide-beta-riboside + Orthophosphate (R02323, EC 3.1.3.5). Catalysed by 5'-nucleotidase: HUW48_12875, HUW48_16915; 5'/3'-nucleotidase: surE.
  Nicotinamide D-ribonucleotide <=> NAD+. ATP + Nicotinamide D-ribonucleotide <=> Diphosphate + NAD+ (R00137, EC 2.7.7.18). Catalysed by nicotinate-nucleotide adenylyltransferase: HUW48_20745.
  Nicotinamide D-ribonucleotide <=> Nicotinate D-ribonucleotide. Nicotinamide D-ribonucleotide + H2O <=> Nicotinate D-ribonucleotide + Ammonia (R02322, EC 3.5.1.42). Catalysed by nicotinamide-nucleotide amidase: HUW48_21595.
  L-Rhamnose <=> L-Rhamnulose (R02437, EC 5.3.1.14). Catalysed by L-rhamnose isomerase / sugar isomerase: HUW48_11150.
  Deoxyuridine <=> dUMP. ATP + Deoxyuridine <=> ADP + dUMP (R02099, EC 2.7.1.21). Catalysed by thymidine kinase: HUW48_02925.
  Deoxyuridine <=> dUMP. dUMP + H2O <=> Deoxyuridine + Orthophosphate (R02102, EC 3.1.3.5). Catalysed by 5'-nucleotidase: HUW48_12875, HUW48_16915; 5'/3'-nucleotidase: surE.
  Deoxyuridine <=> Uracil. Deoxyuridine + Orthophosphate <=> Uracil + 2-Deoxy-D-ribose 1-phosphate (R02484, EC 2.4.2.3, 2.4.2.1). Catalysed by uridine phosphorylase: HUW48_19400; purine-nucleoside phosphorylase: HUW48_06920.
  (R)-S-Lactoylglutathione <=> Methylglyoxal. (R)-S-Lactoylglutathione <=> Glutathione + Methylglyoxal (R02530, EC 4.4.1.5). Catalysed by lactoylglutathione lyase: HUW48_01300, HUW48_19175.
  beta-D-Fructose 6-phosphate <=> alpha-D-Glucose 6-phosphate. alpha-D-Glucose 6-phosphate <=> beta-D-Fructose 6-phosphate (R02740, EC 5.3.1.9). Catalysed by glucose-6-phosphate isomerase: pgi.
  2-Deoxy-D-ribose 5-phosphate <=> D-Glyceraldehyde 3-phosphate. 2-Deoxy-D-ribose 5-phosphate <=> D-Glyceraldehyde 3-phosphate + Acetaldehyde (R01066, EC 4.1.2.4). Catalysed by deoxyribose-phosphate aldolase: deoC (HUW48_20340).
  2-Deoxy-D-ribose 5-phosphate <=> Deoxyribose. 2-Deoxy-D-ribose 5-phosphate + ADP <=> Deoxyribose + ATP (R02750, EC 2.7.1.15). Catalysed by ribokinase: rbsK.
  3-Oxoacyl-[acyl-carrier protein] <=> (3R)-3-Hydroxyacyl-[acyl-carrier protein]. (3R)-3-Hydroxyacyl-[acyl-carrier protein] + NADP+ <=> 3-Oxoacyl-[acyl-carrier protein] + NADPH + H+ (R02767, EC 1.1.1.100). Catalysed by 3-oxoacyl-[acyl-carrier protein] reductase: HUW48_01430, HUW48_09440, fabG.
  (3R)-3-Hydroxyacyl-[acyl-carrier protein] <=> trans-2,3-Dehydroacyl-[acyl-carrier protein]. (3R)-3-Hydroxyacyl-[acyl-carrier protein] <=> trans-2,3-Dehydroacyl-[acyl-carrier protein] + H2O (R10208, EC 4.2.1.59). Catalysed by UDP-3-O-[3-hydroxymyristoyl] N-acetylglucosamine deacetylase / 3-hydroxyacyl-[acyl-carrier-protein] dehydratase: HUW48_19250.
  UDP-N-acetylmuramoyl-L-alanine <=> UDP-N-acetylmuramoyl-L-alanyl-D-glutamate. ATP + UDP-N-acetylmuramoyl-L-alanine + D-Glutamate <=> ADP + Orthophosphate + UDP-N-acetylmuramoyl-L-alanyl-D-glutamate (R02783, EC 6.3.2.9). Catalysed by UDP-N-acetylmuramoylalanine--D-glutamate ligase: murD (HUW48_15780).
  UDP-N-acetylmuramoyl-L-alanyl-gamma-D-glutamyl-L-lysine <=> UDPMurNAc(oyl-L-Ala-D-gamma-Glu-L-Lys-D-Ala-D-Ala). ATP + UDP-N-acetylmuramoyl-L-alanyl-gamma-D-glutamyl-L-lysine + D-Alanyl-D-alanine <=> ADP + Orthophosphate + UDPMurNAc(oyl-L-Ala-D-gamma-Glu-L-Lys-D-Ala-D-Ala) (R04573, EC 6.3.2.10). Catalysed by Alr-MurF fusion protein: HUW48_25295; UDP-N-acetylmuramoyl-tripeptide--D-alanyl-D-alanine ligase: HUW48_22370.
  UDPMurNAc(oyl-L-Ala-D-gamma-Glu-L-Lys-D-Ala-D-Ala) <=> MurAc(oyl-L-Ala-D-gamma-Glu-L-Lys-D-Ala-D-Ala)-diphospho-undecaprenol. UDPMurNAc(oyl-L-Ala-D-gamma-Glu-L-Lys-D-Ala-D-Ala) + di-trans,poly-cis-Undecaprenyl phosphate <=> UMP + MurAc(oyl-L-Ala-D-gamma-Glu-L-Lys-D-Ala-D-Ala)-diphospho-undecaprenol (R05629, EC 2.7.8.13). Catalysed by phospho-N-acetylmuramoyl-pentapeptide-transferase: HUW48_15785.
  MurAc(oyl-L-Ala-D-gamma-Glu-L-Lys-D-Ala-D-Ala)-diphospho-undecaprenol <=> Undecaprenyl-diphospho-N-acetylmuramoyl-(N-acetylglucosamine)-L-alanyl-gamma-D-glutamyl-L-lysyl-D-alanyl-D-alanine. MurAc(oyl-L-Ala-D-gamma-Glu-L-Lys-D-Ala-D-Ala)-diphospho-undecaprenol + UDP-N-acetyl-alpha-D-glucosamine <=> Undecaprenyl-diphospho-N-acetylmuramoyl-(N-acetylglucosamine)-L-alanyl-gamma-D-glutamyl-L-lysyl-D-alanyl-D-alanine + UDP (R05662, EC 2.4.1.227). Catalysed by UDP-N-acetylglucosamine--N-acetylmuramyl-(pentapeptide) pyrophosphoryl-undecaprenol N-acetylglucosamine transferase: murG.
  XTP <=> Xanthosine 5'-phosphate. XTP + H2O <=> Xanthosine 5'-phosphate + Diphosphate (R02720, EC 3.6.1.66). Catalysed by XTP/dITP diphosphohydrolase: HUW48_03655.
  5-Hydroxyindoleacetaldehyde <=> Serotonin. Serotonin + H2O + Oxygen <=> 5-Hydroxyindoleacetaldehyde + Ammonia + Hydrogen peroxide (R02908, EC 1.4.3.4). Catalysed by monoamine oxidase: HUW48_08545, HUW48_25515.
  Pantetheine <=> Pantetheine 4'-phosphate. ATP + Pantetheine <=> ADP + Pantetheine 4'-phosphate (R02971, EC 2.7.1.33). Catalysed by type III pantothenate kinase: HUW48_25425.
  Leukotriene B4 <=> Leukotriene A4. Leukotriene A4 + H2O <=> Leukotriene B4 (R03057, EC 3.3.2.6). Catalysed by leukotriene-A4 hydrolase: HUW48_10595.
  UDP-N-acetylmuramoyl-L-alanine <=> UDP-N-acetylmuramate. ATP + UDP-N-acetylmuramate + L-Alanine <=> ADP + Orthophosphate + UDP-N-acetylmuramoyl-L-alanine (R03193, EC 6.3.2.8). Catalysed by UDP-N-acetylmuramate--alanine ligase: HUW48_15765.
  3'-AMP <=> Adenosine. 3'-AMP + H2O <=> Adenosine + Orthophosphate (R01562, EC 3.1.3.6). Catalysed by 5'/3'-nucleotidase: surE.
  3'-UMP <=> Uridine. 3'-UMP + H2O <=> Uridine + Orthophosphate (R01877, EC 3.1.3.6). Catalysed by 5'/3'-nucleotidase: surE.
  Carbamate <=> Carbamoyl phosphate. ATP + Carbamate <=> ADP + Carbamoyl phosphate (R01395, EC 6.3.5.5). Catalysed by carbamoyl-phosphate synthase large subunit: HUW48_04515, HUW48_13440, carB; carbamoyl-phosphate synthase small subunit: carA.
  D-Allose 6-phosphate <=> D-Allulose 6-phosphate (R09030, EC 5.3.1.6). Catalysed by ribose 5-phosphate isomerase B: HUW48_16770, rpiB.
  L-Selenocysteine <=> L-Alanine + Hydrogen selenide. L-Selenocysteine + Reduced acceptor <=> Hydrogen selenide + L-Alanine + Acceptor (R03599, EC 4.4.1.16). Catalysed by cysteine desulfurase / selenocysteine lyase: HUW48_08150.
  Hydrogen selenide <=> Selenophosphoric acid. ATP + Hydrogen selenide + H2O <=> AMP + Selenophosphoric acid + Orthophosphate (R03595, EC 2.7.9.3). Catalysed by selenide, water dikinase: selD (HUW48_02580).
  Selenophosphoric acid <=> L-Selenocysteinyl-tRNA(Sec). L-Seryl-tRNA(Sec) + Selenophosphoric acid <=> L-Selenocysteinyl-tRNA(Sec) + Orthophosphate (R08219, EC 2.9.1.1). Catalysed by L-seryl-tRNA(Ser) seleniumtransferase: HUW48_02895, HUW48_23955.
  Linoleate <=> Phosphatidylcholine. Phosphatidylcholine + H2O <=> 1-Acyl-sn-glycero-3-phosphocholine + Linoleate (R07064, EC 3.1.1.4). Catalysed by phospholipase A1/A2: HUW48_00040.
  Aminoacetone <=> Methylglyoxal. Aminoacetone + H2O + Oxygen <=> Methylglyoxal + Ammonia + Hydrogen peroxide (R02529, EC 1.4.3.4). Catalysed by monoamine oxidase: HUW48_08545, HUW48_25515.
  Phylloquinone <=> Phylloquinol. Phylloquinone + NADH + H+ <=> Phylloquinol + NAD+ (R03816, EC 1.6.5.2). Catalysed by NAD(P)H dehydrogenase (quinone): HUW48_13770.
  Glutaminyl-tRNA <=> L-Glutamyl-tRNA(Gln). Glutaminyl-tRNA + L-Glutamate + Orthophosphate + ADP <=> L-Glutamyl-tRNA(Gln) + L-Glutamine + ATP + H2O (R03905, EC 6.3.5.7). Catalysed by aspartyl-tRNA(Asn)/glutamyl-tRNA(Gln) amidotransferase subunit A: gatA (HUW48_20030); aspartyl-tRNA(Asn)/glutamyl-tRNA(Gln) amidotransferase subunit B: gatB (HUW48_12080); aspartyl-tRNA(Asn)/glutamyl-tRNA(Gln) amidotransferase subunit C: gatC (HUW48_19500).
  3'-CMP <=> Cytidine. 3'-CMP + H2O <=> Cytidine + Orthophosphate (R02370, EC 3.1.3.6). Catalysed by 5'/3'-nucleotidase: surE.
  3-Hydroxyisovaleryl-CoA <=> 3-Methylcrotonyl-CoA. 3-Hydroxyisovaleryl-CoA <=> 3-Methylcrotonyl-CoA + H2O (R04137, EC 4.2.1.17). Catalysed by enoyl-CoA hydratase: HUW48_07770.
  Globoside <=> alpha-D-Galactosyl-(1->4)-beta-D-galactosyl-(1->4)-beta-D-glucosyl-(1<->1)-ceramide. alpha-D-Galactosyl-(1->4)-beta-D-galactosyl-(1->4)-beta-D-glucosyl-(1<->1)-ceramide + N-Acetyl-D-galactosamine <=> Globoside + H2O (R04184, EC 3.2.1.52). Catalysed by hexosaminidase: HUW48_01310, HUW48_02220, HUW48_04430, HUW48_04715, HUW48_24890.
  alpha-D-Galactosyl-(1->4)-beta-D-galactosyl-(1->4)-beta-D-glucosyl-(1<->1)-ceramide <=> Lactosylceramide. alpha-D-Galactosyl-(1->4)-beta-D-galactosyl-(1->4)-beta-D-glucosyl-(1<->1)-ceramide + H2O <=> D-Galactose + Lactosylceramide (R03618, EC 3.2.1.22). Catalysed by alpha-galactosidase: HUW48_16285.
  (2S,3S)-3-Hydroxy-2-methylbutanoyl-CoA <=> 2-Methylbut-2-enoyl-CoA. (2S,3S)-3-Hydroxy-2-methylbutanoyl-CoA <=> 2-Methylbut-2-enoyl-CoA + H2O (R04204, EC 4.2.1.17). Catalysed by enoyl-CoA hydratase: HUW48_07770.
  2-Methylbut-2-enoyl-CoA <=> (S)-2-Methylbutanoyl-CoA. (S)-2-Methylbutanoyl-CoA + Acceptor <=> 2-Methylbut-2-enoyl-CoA + Reduced acceptor (R03172, EC 1.3.8.1). Catalysed by butyryl-CoA dehydrogenase: HUW48_26285.
  4-Hydroxyphenylethanol <=> 4-Hydroxyphenylacetaldehyde. 4-Hydroxyphenylethanol + NAD+ <=> 4-Hydroxyphenylacetaldehyde + NADH + H+ (R04304, EC 1.1.1.90). Catalysed by aryl-alcohol dehydrogenase: HUW48_08910.
  O-1-Alk-1-enyl-2-acyl-sn-glycero-3-phosphoethanolamine <=> 1-Alkenyl-2-acylglycerol. O-1-Alk-1-enyl-2-acyl-sn-glycero-3-phosphoethanolamine + H2O <=> 1-Alkenyl-2-acylglycerol + Ethanolamine phosphate (R07381, EC 3.1.4.3). Catalysed by phospholipase C: HUW48_14385.
  N-Acetyl-D-galactosaminyl-(N-acetylneuraminyl)-D-galactosyl-D-glucosylceramide <=> GM3. N-Acetyl-D-galactosaminyl-(N-acetylneuraminyl)-D-galactosyl-D-glucosylceramide + H2O <=> GM3 + N-Acetyl-D-galactosamine (R04586, EC 3.2.1.52). Catalysed by hexosaminidase: HUW48_01310, HUW48_02220, HUW48_04430, HUW48_04715, HUW48_24890.
  5-Hydroxykynurenamine <=> 4,6-Dihydroxyquinoline. 5-Hydroxykynurenamine + H2O + Oxygen <=> 4,6-Dihydroxyquinoline + Ammonia + Hydrogen peroxide + H2O (R04908, EC 1.4.3.4). Catalysed by monoamine oxidase: HUW48_08545, HUW48_25515.
  Selenohomocysteine <=> L-Selenomethionine. Selenohomocysteine + 5-Methyltetrahydropteroyltri-L-glutamate <=> L-Selenomethionine + Tetrahydropteroyltri-L-glutamate (R09365, EC 2.1.1.13). Catalysed by 5-methyltetrahydrofolate--homocysteine methyltransferase: metH.
  L-Selenomethionine <=> Selenomethionyl-tRNA(Met). ATP + L-Selenomethionine + tRNA(Met) <=> AMP + Diphosphate + Selenomethionyl-tRNA(Met) (R04773, EC 6.1.1.10). Catalysed by methionyl-tRNA synthetase: metG (HUW48_16855).
  GA2 <=> Lactosylceramide. GA2 + H2O <=> Lactosylceramide + N-Acetyl-D-galactosamine (R03492, EC 3.2.1.52). Catalysed by hexosaminidase: HUW48_01310, HUW48_02220, HUW48_04430, HUW48_04715, HUW48_24890.
  Guanosine 3'-phosphate <=> Guanosine. Guanosine 3'-phosphate + H2O <=> Guanosine + Orthophosphate (R02148, EC 3.1.3.6). Catalysed by 5'/3'-nucleotidase: surE.
  4-Chlorocatechol <=> 5-Chloro-2-hydroxymuconic semialdehyde. 4-Chlorocatechol + Oxygen <=> 5-Chloro-2-hydroxymuconic semialdehyde (R05406, EC 1.13.11.2). Catalysed by catechol 2,3-dioxygenase: HUW48_09120, HUW48_17225.
  L-Allothreonine <=> Glycine. L-Allothreonine <=> Glycine + Acetaldehyde (R06171, EC 4.1.2.48). Catalysed by threonine aldolase: HUW48_10930.
  1-(1-Alkenyl)-sn-glycero-3-phosphoethanolamine <=> O-1-Alk-1-enyl-2-acyl-sn-glycero-3-phosphoethanolamine. O-1-Alk-1-enyl-2-acyl-sn-glycero-3-phosphoethanolamine + H2O <=> 1-(1-Alkenyl)-sn-glycero-3-phosphoethanolamine + Carboxylate (R07379, EC 3.1.1.4). Catalysed by phospholipase A1/A2: HUW48_00040.
  1D-chiro-Inositol <=> 1-Keto-D-chiro-inositol. 1D-chiro-Inositol + NAD+ <=> 1-Keto-D-chiro-inositol + NADH + H+ (R09951, EC 1.1.1.369). Catalysed by myo-inositol 2-dehydrogenase / D-chiro-inositol 1-dehydrogenase: HUW48_04050, HUW48_04435.
  1-Keto-D-chiro-inositol <=> 2,4,6/3,5-Pentahydroxycyclohexanone (R09952, EC 5.3.99.11). Catalysed by 2-keto-myo-inositol isomerase: HUW48_12805.
  Linamarin <=> Acetone cyanohydrin. Linamarin + H2O <=> Acetone cyanohydrin + beta-D-Glucose (R10040, EC 3.2.1.21). Catalysed by beta-glucosidase: HUW48_25565.
  L-Allothreonine <=> L-2-Amino-3-oxobutanoic acid. L-Allothreonine + NADP+ <=> L-2-Amino-3-oxobutanoic acid + NADPH + H+ (R10851, EC 1.1.1.381). Catalysed by 3-hydroxy acid dehydrogenase / malonic semialdehyde reductase: HUW48_07820.
  (S)-2-Aminobutanoate <=> 2-Oxobutanoate. (S)-2-Aminobutanoate + 2-Oxoglutarate <=> 2-Oxobutanoate + L-Glutamate (R10991, EC 2.6.1.42). Catalysed by branched-chain amino acid aminotransferase: HUW48_01110, HUW48_11530, HUW48_19580.
  H. pylori KDO2-lipid IVA <=> Stearoyl-KDO2-lipid IVA. Octadecanoyl-[acyl-carrier protein] + H. pylori KDO2-lipid IVA <=> Stearoyl-KDO2-lipid IVA + Acyl-carrier protein (R12193, EC 2.3.1.-). Catalysed by Kdo2-lipid IVA lauroyltransferase/acyltransferase: HUW48_15010.
  Acyl-[acyl-carrier protein] <=> Acyl phosphate. Acyl-[acyl-carrier protein] + Orthophosphate <=> Acyl phosphate + Acyl-carrier protein (R12240, EC 2.3.1.274). Catalysed by phosphate acyltransferase: plsX (HUW48_07490).
  Daidzin <=> Daidzein. Daidzin + H2O <=> Daidzein + beta-D-Glucose (R13051, EC 3.2.1.21). Catalysed by beta-glucosidase: HUW48_25565.
  beta-L-Fucopyranose <=> L-Fucono-1,5-lactone. beta-L-Fucopyranose + NADP+ <=> L-Fucono-1,5-lactone + NADPH + H+ (R13105, EC 1.1.1.435). Catalysed by L-fucose dehydrogenase: HUW48_15470.
  Acyl-[acyl-carrier protein] + Malonyl-[acyl-carrier protein] <=> 3-Oxoacyl-[acyl-carrier protein] + CO2 + Acyl-carrier protein (R02768, EC 2.3.1.179). Catalysed by 3-oxoacyl-[acyl-carrier-protein] synthase II: fabF.

Other genes on the map
  HUW48_00805: c-type cytochrome [K00406]
  HUW48_01630: acyl-CoA desaturase [K00507; EC 1.14.19.1]
  atpB (HUW48_02110): F0F1 ATP synthase subunit A [K02108]
  HUW48_02120: F0F1 ATP synthase subunit B [K02109]
  atpE (HUW48_02115): ATP synthase F0 subunit C [K02110]
  HUW48_02130: F0F1 ATP synthase subunit alpha [K02111; EC 7.1.2.2, 7.2.2.1]
  atpD (HUW48_01580): F0F1 ATP synthase subunit beta [K02112; EC 7.1.2.2, 7.2.2.1]
  atpH (HUW48_02125): ATP synthase F1 subunit delta [K02113]
  atpC (HUW48_01585): ATP synthase F1 subunit epsilon [K02114]
  atpG (HUW48_02135): ATP synthase F1 subunit gamma [K02115]
  HUW48_03780: cbb3-type cytochrome c oxidase subunit I [K02274; EC 7.1.1.9]
  HUW48_03775: cytochrome c oxidase subunit II [K02275; EC 7.1.1.9]
  HUW48_03795: cytochrome c oxidase subunit 3 [K02276; EC 7.1.1.9]
  HUW48_03800: cytochrome c oxidase subunit 3 [K02276; EC 7.1.1.9]
  HUW48_06865: cytochrome c oxidase subunit III [K02276; EC 7.1.1.9]
  HUW48_03805: cytochrome C oxidase subunit IV family protein [K02277; EC 7.1.1.9]
  HUW48_02495: glucosamine-6-phosphate deaminase [K02564; EC 3.5.99.6]
  HUW48_04710: glucosamine-6-phosphate deaminase [K02564; EC 3.5.99.6]
  HUW48_04785: glucosamine-6-phosphate deaminase [K02564; EC 3.5.99.6]
  HUW48_18490: glucosamine-6-phosphate deaminase [K02564; EC 3.5.99.6]
  nagB (HUW48_19150): glucosamine-6-phosphate deaminase [K02564; EC 3.5.99.6]
  HUW48_15795: transpeptidase family protein [K03587; EC 3.4.16.4]
  mtgA (HUW48_10235): monofunctional biosynthetic peptidoglycan transglycosylase [K03814; EC 2.4.99.28]
  HUW48_14360: NAD(P)/FAD-dependent oxidoreductase [K03885; EC 1.6.5.9]
  HUW48_17045: NAD(P)/FAD-dependent oxidoreductase [K03885; EC 1.6.5.9]
  HUW48_02090: transglycosylase domain-containing protein [K05366; EC 2.4.99.28, 3.4.16.4]
  HUW48_22545: transglycosylase domain-containing protein [K05366; EC 2.4.99.28, 3.4.16.4]
  pbpC (HUW48_26630): penicillin-binding protein 1C [K05367; EC 2.4.99.28]
  mrdA (HUW48_02455): penicillin-binding protein 2 [K05515; EC 3.4.16.4]
  dacB (HUW48_13185): D-alanyl-D-alanine carboxypeptidase/D-alanyl-D-alanine-endopeptidase [K07259; EC 3.4.16.4, 3.4.21.-]
  HUW48_19045: D-alanyl-D-alanine carboxypeptidase [K07259; EC 3.4.16.4, 3.4.21.-]
  HUW48_01370: c-type cytochrome [K08738]
  HUW48_02160: ThuA domain-containing protein [K08738]
  HUW48_02335: ThuA domain-containing protein [K08738]
  HUW48_03890: c-type cytochrome [K08738]
  HUW48_04025: PQQ-dependent sugar dehydrogenase [K08738]
  HUW48_11600: PQQ-dependent sugar dehydrogenase [K08738]
  HUW48_17430: c-type cytochrome [K08738]
  HUW48_18780: ThuA domain-containing protein [K08738]
  HUW48_26035: ThuA domain-containing protein [K08738]
  crtI (HUW48_24355): phytoene desaturase [K10210; EC 1.14.99.44]
  ccoN (HUW48_00795): cytochrome-c oxidase, cbb3-type subunit I [K15862; EC 7.1.1.9]
  HUW48_01240: VCBS repeat-containing protein [K21162]
  HUW48_02550: VCBS repeat-containing protein [K21162]
  HUW48_22995: VCBS repeat-containing protein [K21162]
  HUW48_05640: L-rhamnose mutarotase [K29028; EC 5.1.3.29]
  HUW48_23345: L-rhamnose mutarotase [K29028; EC 5.1.3.29]

The pathway described above: Metabolic pathways - Adhaeribacter radiodurans
KEGG pathway add01100

Modules complete in this genome
  Lysine biosynthesis, DAP aminotransferase pathway, aspartate => lysine (M00527)
  Valine/isoleucine biosynthesis, pyruvate => valine / 2-oxobutanoate => isoleucine (M00019)
  Tryptophan biosynthesis, chorismate => tryptophan (M00023)
  Tetrahydrofolate biosynthesis, GTP => THF (M00126)
  Histidine biosynthesis, PRPP => histidine (M00026)
  Ornithine biosynthesis, glutamate => ornithine (M00028)
  De novo purine biosynthesis, PRPP + glutamine => IMP (M00048)
  Adenine ribonucleotide biosynthesis, IMP => ADP,ATP (M00049)
  Guanine ribonucleotide biosynthesis, IMP => GDP,GTP (M00050)
  Pyrimidine ribonucleotide biosynthesis, UMP => UDP/UTP,CDP/CTP (M00052)
  Deoxyribonucleotide biosynthesis, ADP/GDP/CDP/UDP => dATP/dGTP/dCTP/dUTP (M00053)
  beta-Oxidation, acyl-CoA synthesis (M00086)
  CMP-KDO biosynthesis, ribulose-5P => CMP-KDO (M00063)
  ADP-LDmanHep biosynthesis, sedoheptulose-7P => ADP-LDmanHep (M00064)
  NADH:quinone oxidoreductase, prokaryotes (M00144)
  Citrate cycle, first carbon oxidation, oxaloacetate => 2-oxoglutarate (M00010)
  Citrate cycle, second carbon oxidation, 2-oxoglutarate => oxaloacetate (M00011)
  Glycolysis, core module involving three-carbon compounds (M00002)
  Pentose phosphate pathway (Pentose phosphate cycle) (M00004)
  PRPP biosynthesis, ribose-5P => PRPP (M00005)
  Pentose phosphate pathway, oxidative phase, glucose-6P => ribulose-5P (M00006)
  Glycolysis (Embden-Meyerhof pathway), glucose => pyruvate (M00001)
  Pantothenate biosynthesis, valine/L-aspartate => pantothenate (M00119)
  Pentose phosphate pathway, non-oxidative phase, fructose-6P => ribose-5P (M00007)
  Citrate cycle (TCA cycle, Krebs cycle) (M00009)
  Proline biosynthesis, glutamate => proline (M00015)
  Threonine biosynthesis, aspartate => homoserine => threonine (M00018)
  Coenzyme A biosynthesis, pantothenate => CoA (M00120)
  Heme biosynthesis, plants and bacteria, glutamate => heme (M00121)
  Biotin biosynthesis, pimeloyl-ACP/CoA => biotin (M00123)
  Lycopene biosynthesis, geranylgeranyl-PP => lycopene (M00097)
  Assimilatory sulfate reduction, sulfate => H2S (M00176)
  Cytochrome c oxidase, prokaryotes (M00155)
  UDP-Glc biosynthesis, Glc => UDP-Glc (M00549)
  Glycine cleavage system (M00621)
  Galactose degradation, Leloir pathway, galactose => alpha-D-glucose-1P (M00632)
  UDP-Gal biosynthesis, Gal => UDP-Gal (M00554)
  Isoleucine biosynthesis, threonine => 2-oxobutanoate => isoleucine (M00570)
  Galacturonate degradation, bacteria, galacturonate => pyruvate + glyceraldehyde-3P (M00631)
  F-type ATPase, prokaryotes and chloroplasts (M00157)
  Phosphate acetyltransferase-acetate kinase pathway, acetyl-CoA => acetate (M00579)
  Leucine biosynthesis, 2-oxoisovalerate => 2-oxoisocaproate (M00432)
  Fatty acid biosynthesis, initiation (M00082)
  Fatty acid biosynthesis, elongation (M00083)
  CAM (Crassulacean acid metabolism), dark (M00168)
  Pyruvate oxidation, pyruvate => acetyl-CoA (M00307)
  Phosphatidylethanolamine (PE) biosynthesis, PA => PS => PE (M00093)
  dTDP-L-Rha biosynthesis, Glc-1P => dTDP-L-Rha (M00793)
  Lipoic acid biosynthesis, plants and bacteria, octanoyl-ACP => dihydrolipoyl-E2/H (M00881)
  Proline degradation, proline => glutamate (M00970)
  Proline metabolism (M00972)
  Guanine ribonucleotide degradation, GMP => Urate (M00959)
  GDP-L-Fuc biosynthesis, GDP-Man => GDP-L-Fuc (M01016)
  UDP-GalNAcA biosynthesis, UDP-GlcNAc => UDP-GalNAcA (M01036)
  UDP-GlcA/GalA biosynthesis, UDP-Glc => UDP-GlcA => UDP-GalA (M00999)
  GDP-D-Rha4N biosynthesis, Fru-6P => GDP-D-Rha4N (M01006)
  Astaxanthin biosynthesis, beta-carotene => astaxanthin (M01044)
  UDP-Galf biosynthesis, UDP-Glc => UDP-Galf (M01004)
  dTDP-D-Fuc4NAc biosynthesis, Glc-1P => dTDP-D-Fuc4NAc (M01025)
  GDP-Man biosynthesis, Fru-6P => GDP-Man (M01000)

Related pathways
  Glycolysis / Gluconeogenesis; Citrate cycle (TCA cycle); Pentose phosphate pathway; Pentose and glucuronate interconversions; Fructose and mannose metabolism; Galactose metabolism; Ascorbate and aldarate metabolism; Fatty acid biosynthesis; Fatty acid degradation; Ubiquinone and other terpenoid-quinone biosynthesis; Oxidative phosphorylation; Arginine biosynthesis; Purine metabolism; Pyrimidine metabolism; Alanine, aspartate and glutamate metabolism; Glycine, serine and threonine metabolism; Monobactam biosynthesis; Cysteine and methionine metabolism; Valine, leucine and isoleucine degradation; Valine, leucine and isoleucine biosynthesis; Lysine biosynthesis; Lysine degradation; Penicillin and cephalosporin biosynthesis; Arginine and proline metabolism; Carbapenem biosynthesis; Histidine metabolism; Tyrosine metabolism; Phenylalanine metabolism; Chlorocyclohexane and chlorobenzene degradation; Benzoate degradation; Fluorobenzoate degradation; Tryptophan metabolism; Phenylalanine, tyrosine and tryptophan biosynthesis; Novobiocin biosynthesis; Phenazine biosynthesis; beta-Alanine metabolism; Taurine and hypotaurine metabolism; Selenocompound metabolism; Cyanoamino acid metabolism; D-Amino acid metabolism; Glutathione metabolism; Starch and sucrose metabolism; Other glycan degradation; Amino sugar and nucleotide sugar metabolism; Streptomycin biosynthesis; Polyketide sugar unit biosynthesis; Acarbose and validamycin biosynthesis; Lipopolysaccharide biosynthesis; O-Antigen nucleotide sugar biosynthesis; O-Antigen repeat unit biosynthesis; Exopolysaccharide biosynthesis; Peptidoglycan biosynthesis; Teichoic acid biosynthesis; Glycerolipid metabolism; Inositol phosphate metabolism; Glycerophospholipid metabolism; Ether lipid metabolism; Arachidonic acid metabolism; Linoleic acid metabolism; alpha-Linolenic acid metabolism; Sphingolipid metabolism; Pyruvate metabolism; Xylene degradation; Toluene degradation; Chloroalkane and chloroalkene degradation; Naphthalene degradation; Aminobenzoate degradation; Glyoxylate and dicarboxylate metabolism; Nitrotoluene degradation; Propanoate metabolism; Styrene degradation; Butanoate metabolism; C5-Branched dibasic acid metabolism; One carbon pool by folate; Methane metabolism; Carbon fixation by Calvin cycle; Other carbon fixation pathways; Thiamine metabolism; Riboflavin metabolism; Vitamin B6 metabolism; Nicotinate and nicotinamide metabolism; Pantothenate and CoA biosynthesis; Biotin metabolism; Lipoic acid metabolism; Folate biosynthesis; Porphyrin metabolism; Terpenoid backbone biosynthesis; Carotenoid biosynthesis; Pinene, camphor and geraniol degradation; Nitrogen metabolism; Sulfur metabolism; Caprolactam degradation; Degradation of flavonoids; Biosynthesis of various plant secondary metabolites; Biosynthesis of unsaturated fatty acids
